AGORA2 Streptococcus mutans NVAB: Phenylalanine metabolism
Organism: Streptococcus mutans NVAB
13 reactions and 18 genes.

1. 3-deoxy-D-arabino-heptulosonate 7-phosphate synthetase (DDPA), EC 4.1.2.15
   D-Erythrose 4-phosphate + Water + Phosphoenolpyruvate → 2-Dehydro-3-deoxy-D-arabino-heptonate 7-phosphate + hydrogenphosphate  (cytosol)
   MetaNetX MNXR1486

2. 3-dehydroquinate synthase (DHQS), EC 4.2.3.4
   2-Dehydro-3-deoxy-D-arabino-heptonate 7-phosphate → 3-Dehydroquinate + hydrogenphosphate  (cytosol)
   Genes: SMU53_RS03930 or aroB
   MetaNetX MNXR1594

3. 3-dehydroquinate dehydratase, irreversible (DHQTi), EC 4.2.1.10
   3-Dehydroquinate → 3-Dehydroshikimate + Water  (cytosol)
   Genes: SMU53_RS03920
   MetaNetX MNXR55233

4. shikimate dehydrogenase (SHK3Dr), EC 1.1.1.25
   3-Dehydroshikimate + proton + Nicotinamide adenine dinucleotide phosphate - reduced ⇌ Nicotinamide adenine dinucleotide phosphate + Shikimate  (cytosol)
   Genes: SMU53_RS03925 or I6L88_RS05330
   MetaNetX MNXR55917

5. shikimate kinase (SHKK), EC 2.7.1.71
   ATP + Shikimate → ADP + proton + Shikimate 5-phosphate  (cytosol)
   Genes: 857140.3.1105_1.peg
   MetaNetX MNXR4842

6. 3-phosphoshikimate 1-carboxyvinyltransferase (PSCVT), EC 2.5.1.19
   Phosphoenolpyruvate + Shikimate 5-phosphate ⇌ 5-O-(1-Carboxyvinyl)-3-phosphoshikimate + hydrogenphosphate  (cytosol)
   Genes: 857140.3.1106_6.peg
   MetaNetX MNXR4464

7. chorismate synthase (CHORS), EC 4.2.3.5
   5-O-(1-Carboxyvinyl)-3-phosphoshikimate → chorismate + hydrogenphosphate  (cytosol)
   Genes: 857140.3.1109_9.peg
   MetaNetX MNXR1160

8. chorismate mutase (CHORM), EC 5.4.99.5
   chorismate → Prephenate  (cytosol)
   Genes: 857140.3.1194_10.peg or 857140.3.1620_10.peg
   MetaNetX MNXR1159

9. L-arogenate:2-oxoglutarate aminotransferase (LARGNAT), EC 2.6.1.57
   L-Arogenate + Oxaloacetate ⇌ L-aspartate + Prephenate  (cytosol)
   Genes: 857140.3.1208_20.peg or 857140.3.1729_18.peg or 857140.3.495_21.peg or 857140.3.754_21.peg
   MetaNetX MNXR8691

10. prephenate dehydratase (PPNDH), EC 4.2.1.51
   proton + Prephenate → Carbon dioxide + Water + keto-phenylpyruvate  (cytosol)
   Genes: 857140.3.1104_13.peg
   MetaNetX MNXR4404

11. Phenylalanine Transaminase (PHETA1), EC 2.6.1.1, 2.6.1.42, 2.6.1.5, 2.6.1.57, 2.6.1.58, 2.6.1.9
   2-Oxoglutarate + L-phenylalanine ⇌ L-glutamate + keto-phenylpyruvate  (cytosol)
   Genes: 857140.3.1208_20.peg or 857140.3.1729_18.peg or 857140.3.495_21.peg or 857140.3.754_21.peg
   Rhea 25155; KEGG R00694; MetaNetX MNXR102631

12. 3,4-Dihydroxy-L-phenylalanine:2-oxoglutarate aminotransferase (DHPHEOGAT)
   2 L-dopa + 2 2-Oxoglutarate ⇌ 2 3-(4-hydroxyphenyl)pyruvate + 2 L-glutamate + O2  (cytosol)
   Genes: serC

13. L-Phenylalanine Carboxy-Lyase (PHYCBOXL), EC 4.1.1.28, 4.1.1.53
   proton + L-phenylalanine → Carbon dioxide + 2-phenylethanamine  (cytosol)
   Genes: ppc or SMU53_RS04955
   Rhea 19720; KEGG R00699; MetaNetX MNXR102650